A KEGG organism pathway
Organism: Actinobacillus delphinicola (Prokaryotes > Bacteria > other Gammaproteobacteria > Actinobacillus)
Projected from a reference pathway through KEGG orthologs, so not all of it need apply to this organism.

## Reaction sequence 1
Step 1: Phosphoenolpyruvate + D-Erythrose 4-phosphate => 2-Dehydro-3-deoxy-D-arabino-heptonate 7-phosphate. Phosphoenolpyruvate + D-Erythrose 4-phosphate + H2O <=> 2-Dehydro-3-deoxy-D-arabino-heptonate 7-phosphate + Orthophosphate (R01826, EC 2.5.1.54). Catalysed by 3-deoxy-7-phosphoheptulonate synthase: aroG (NCTC12871_00365).
Step 2: 2-Dehydro-3-deoxy-D-arabino-heptonate 7-phosphate => 3-Dehydroquinate. 2-Dehydro-3-deoxy-D-arabino-heptonate 7-phosphate <=> 3-Dehydroquinate + Orthophosphate (R03083, EC 4.2.3.4). Catalysed by 3-dehydroquinate synthase: aroB (NCTC12871_01132).
Step 3: 3-Dehydroquinate => 3-Dehydroshikimate. 3-Dehydroquinate <=> 3-Dehydroshikimate + H2O (R03084, EC 4.2.1.10). Catalysed by 3-dehydroquinate dehydratase II: aroQ (NCTC12871_01439).
Step 4: 3-Dehydroshikimate => Shikimate. Shikimate + NADP+ <=> 3-Dehydroshikimate + NADPH + H+ (R02413, EC 1.1.1.25). Catalysed by shikimate dehydrogenase: aroE (NCTC12871_00707).
Step 5: Shikimate => Shikimate 3-phosphate. ATP + Shikimate <=> ADP + Shikimate 3-phosphate (R02412, EC 2.7.1.71). Catalysed by shikimate kinase: aroK (NCTC12871_01131).
Step 6: Shikimate 3-phosphate => 5-O-(1-Carboxyvinyl)-3-phosphoshikimate. Phosphoenolpyruvate + Shikimate 3-phosphate <=> Orthophosphate + 5-O-(1-Carboxyvinyl)-3-phosphoshikimate (R03460, EC 2.5.1.19). Catalysed by 3-phosphoshikimate 1-carboxyvinyltransferase: aroA (NCTC12871_01168).
Step 7: 5-O-(1-Carboxyvinyl)-3-phosphoshikimate => Chorismate. 5-O-(1-Carboxyvinyl)-3-phosphoshikimate <=> Chorismate + Orthophosphate (R01714, EC 4.2.3.5). Catalysed by chorismate synthase: aroC (NCTC12871_00093).

## Reaction sequence 2
Step 1: Glycerone phosphate <=> D-Glyceraldehyde 3-phosphate. D-Glyceraldehyde 3-phosphate <=> Glycerone phosphate (R01015, EC 5.3.1.1). Catalysed by triosephosphate isomerase (TIM): tpiA (NCTC12871_00437).
Step 2: D-Glyceraldehyde 3-phosphate <=> 3-Phospho-D-glyceroyl phosphate. D-Glyceraldehyde 3-phosphate + Orthophosphate + NAD+ <=> 3-Phospho-D-glyceroyl phosphate + NADH + H+ (R01061, EC 1.2.1.12). Catalysed by glyceraldehyde 3-phosphate dehydrogenase (phosphorylating): gapA (NCTC12871_01112).
Step 3: 3-Phospho-D-glyceroyl phosphate <=> 3-Phospho-D-glycerate. ATP + 3-Phospho-D-glycerate <=> ADP + 3-Phospho-D-glyceroyl phosphate (R01512, EC 2.7.2.3). Catalysed by phosphoglycerate kinase: pgk (NCTC12871_00773).
Step 4: 3-Phospho-D-glycerate <=> 2-Phospho-D-glycerate. 2-Phospho-D-glycerate <=> 3-Phospho-D-glycerate (R01518, EC 5.4.2.11). Catalysed by 2,3-bisphosphoglycerate-dependent phosphoglycerate mutase: gpmA (NCTC12871_00887).
Step 5: 2-Phospho-D-glycerate <=> Phosphoenolpyruvate. 2-Phospho-D-glycerate <=> Phosphoenolpyruvate + H2O (R00658, EC 4.2.1.11). Catalysed by enolase 1/2/3: eno (NCTC12871_00499).
Step 6: Phosphoenolpyruvate => Pyruvate. ATP + Pyruvate <=> ADP + Phosphoenolpyruvate (R00200, EC 2.7.1.40). Catalysed by pyruvate kinase: pykA (NCTC12871_01560).

## Reaction sequence 3
Step 1: D-Fructose 6-phosphate + D-Glyceraldehyde 3-phosphate <=> D-Erythrose 4-phosphate + D-Xylulose 5-phosphate (R01067, EC 2.2.1.1). Catalysed by transketolase: tktA (NCTC12871_00521).
Step 2: D-Erythrose 4-phosphate + D-Fructose 6-phosphate <=> Sedoheptulose 7-phosphate + D-Glyceraldehyde 3-phosphate. Sedoheptulose 7-phosphate + D-Glyceraldehyde 3-phosphate <=> D-Erythrose 4-phosphate + D-Fructose 6-phosphate (R08575, EC 2.2.1.2). Catalysed by transaldolase: talB (NCTC12871_00768).
Step 3: Sedoheptulose 7-phosphate + D-Glyceraldehyde 3-phosphate <=> D-Ribose 5-phosphate + D-Xylulose 5-phosphate (R01641, EC 2.2.1.1). Catalysed by transketolase: tktA.
Step 4: D-Xylulose 5-phosphate <=> D-Ribulose 5-phosphate. D-Ribulose 5-phosphate <=> D-Xylulose 5-phosphate (R01529, EC 5.1.3.1). Catalysed by ribulose-phosphate 3-epimerase: rpe (NCTC12871_01196).
Step 5: D-Ribulose 5-phosphate <=> D-Ribose 5-phosphate. D-Ribose 5-phosphate <=> D-Ribulose 5-phosphate (R01056, EC 5.3.1.6). Catalysed by ribose 5-phosphate isomerase A: rpiA (NCTC12871_00099).

## Reaction sequence 4
Step 1: L-Serine => O-Acetyl-L-serine. L-Serine + Acetyl-CoA <=> O-Acetyl-L-serine + CoA (R00586, EC 2.3.1.30). Catalysed by serine O-acetyltransferase: cysE (NCTC12871_00451).
Step 2: O-Acetyl-L-serine + Hydrogen sulfide => L-Cysteine. O-Acetyl-L-serine + Hydrogen sulfide <=> L-Cysteine + Acetate (R00897, EC 2.5.1.47). Catalysed by cysteine synthase: cysK (NCTC12871_00738).

## Reaction sequence 5 (genes listed for only part of it)
Step 1: L-Aspartate => 4-Phospho-L-aspartate. ATP + L-Aspartate <=> ADP + 4-Phospho-L-aspartate (R00480, EC 2.7.2.4). Catalysed by aspartate kinase: lysC (NCTC12871_00607).
Step 2: 4-Phospho-L-aspartate => L-Aspartate 4-semialdehyde. L-Aspartate 4-semialdehyde + Orthophosphate + NADP+ <=> 4-Phospho-L-aspartate + NADPH + H+ (R02291, EC 1.2.1.11). Catalysed by aspartate-semialdehyde dehydrogenase: asd (NCTC12871_00884).
Step 3: L-Aspartate 4-semialdehyde => (2S,4S)-4-Hydroxy-2,3,4,5-tetrahydrodipicolinate. L-Aspartate 4-semialdehyde + Pyruvate <=> (2S,4S)-4-Hydroxy-2,3,4,5-tetrahydrodipicolinate + H2O (R10147, EC 4.3.3.7). Catalysed by 4-hydroxy-tetrahydrodipicolinate synthase: dapA (NCTC12871_01038).
Step 4: (2S,4S)-4-Hydroxy-2,3,4,5-tetrahydrodipicolinate => 2,3,4,5-Tetrahydrodipicolinate. 2,3,4,5-Tetrahydrodipicolinate + NAD+ + H2O <=> (2S,4S)-4-Hydroxy-2,3,4,5-tetrahydrodipicolinate + NADH + H+ (R04198, EC 1.17.1.8). Catalysed by 4-hydroxy-tetrahydrodipicolinate reductase: dapB (NCTC12871_01279). Alternatively: 2,3,4,5-Tetrahydrodipicolinate + NADP+ + H2O <=> (2S,4S)-4-Hydroxy-2,3,4,5-tetrahydrodipicolinate + NADPH + H+ (R04199, EC 1.17.1.8). Catalysed by 4-hydroxy-tetrahydrodipicolinate reductase: dapB.
Step 5: 2,3,4,5-Tetrahydrodipicolinate => N-Succinyl-2-L-amino-6-oxoheptanedioate. Succinyl-CoA + 2,3,4,5-Tetrahydrodipicolinate + H2O <=> CoA + N-Succinyl-2-L-amino-6-oxoheptanedioate (R04365, EC 2.3.1.117). Catalysed by 2,3,4,5-tetrahydropyridine-2,6-dicarboxylate N-succinyltransferase: dapD (NCTC12871_01617).
Step 6: N-Succinyl-2-L-amino-6-oxoheptanedioate => N-Succinyl-LL-2,6-diaminoheptanedioate. Reaction R04475. No gene is listed for this step.
Step 7: N-Succinyl-LL-2,6-diaminoheptanedioate => LL-2,6-Diaminoheptanedioate. N-Succinyl-LL-2,6-diaminoheptanedioate + H2O <=> Succinate + LL-2,6-Diaminoheptanedioate (R02734, EC 3.5.1.18). Catalysed by succinyl-diaminopimelate desuccinylase: dapE (NCTC12871_01601).
Step 8: LL-2,6-Diaminoheptanedioate <=> meso-2,6-Diaminoheptanedioate (R02735, EC 5.1.1.7). Catalysed by diaminopimelate epimerase: dapF (NCTC12871_00592).
Step 9: meso-2,6-Diaminoheptanedioate => L-Lysine. meso-2,6-Diaminoheptanedioate <=> L-Lysine + CO2 (R00451, EC 4.1.1.20). Catalysed by diaminopimelate decarboxylase: lysA (NCTC12871_00923).

## Reaction sequence 6 (genes listed for only part of it)
Step 1: D-Ribulose 5-phosphate + Formaldehyde <=> D-arabino-Hex-3-ulose 6-phosphate. Reaction R05338. No gene is listed for this step.
Step 2: D-arabino-Hex-3-ulose 6-phosphate <=> D-Fructose 6-phosphate. Reaction R05339. No gene is listed for this step.
Step 3: D-Fructose 6-phosphate <=> D-Fructose 1,6-bisphosphate. ATP + D-Fructose 6-phosphate <=> ADP + D-Fructose 1,6-bisphosphate (R00756, EC 2.7.1.11). Catalysed by 6-phosphofructokinase 1: pfkA (NCTC12871_01128).
Step 4: D-Fructose 1,6-bisphosphate <=> D-Glyceraldehyde 3-phosphate. D-Fructose 1,6-bisphosphate <=> Glycerone phosphate + D-Glyceraldehyde 3-phosphate (R01068, EC 4.1.2.13). Catalysed by fructose-bisphosphate aldolase, class II: fbaA (NCTC12871_00772).

## Further reactions
  Pyruvate => (S)-2-Acetolactate. (S)-2-Acetolactate + CO2 <=> 2 Pyruvate (R00226, EC 2.2.1.6). Catalysed by acetolactate synthase I/II/III large subunit: budB (NCTC12871_01445).
  2-Oxobutanoate => (S)-2-Aceto-2-hydroxybutanoate. Pyruvate + 2-Oxobutanoate <=> (S)-2-Aceto-2-hydroxybutanoate + CO2 (R08648, EC 2.2.1.6). Catalysed by acetolactate synthase I/II/III large subunit: budB.
  L-Methionine => S-Adenosyl-L-methionine. Orthophosphate + Diphosphate + S-Adenosyl-L-methionine <=> ATP + L-Methionine + H2O (R00177, EC 2.5.1.6). Catalysed by S-adenosylmethionine synthetase: metK (NCTC12871_01139).
  S-Adenosyl-L-homocysteine => S-Ribosyl-L-homocysteine. S-Adenosyl-L-homocysteine + H2O <=> S-Ribosyl-L-homocysteine + Adenine (R00194, EC 3.2.2.9). Catalysed by adenosylhomocysteine nucleosidase: mtnN (NCTC12871_00563).
  3-Phosphonooxypyruvate <=> O-Phospho-L-serine. O-Phospho-L-serine + 2-Oxoglutarate <=> 3-Phosphonooxypyruvate + L-Glutamate (R04173, EC 2.6.1.52). Catalysed by phosphoserine aminotransferase: serC (NCTC12871_00529).
  Phenylpyruvate => L-Phenylalanine. L-Phenylalanine + 2-Oxoglutarate <=> Phenylpyruvate + L-Glutamate (R00694, EC 2.6.1.1). Catalysed by aspartate aminotransferase: aspC (NCTC12871_01596).
  3-(4-Hydroxyphenyl)pyruvate => L-Tyrosine. L-Tyrosine + 2-Oxoglutarate <=> 3-(4-Hydroxyphenyl)pyruvate + L-Glutamate (R00734, EC 2.6.1.1). Catalysed by aspartate aminotransferase: aspC.
  D-Ribose 5-phosphate => 5-Phospho-alpha-D-ribose 1-diphosphate. ATP + D-Ribose 5-phosphate <=> AMP + 5-Phospho-alpha-D-ribose 1-diphosphate (R01049, EC 2.7.6.1). Catalysed by ribose-phosphate pyrophosphokinase: prsA (NCTC12871_00229).
  L-Aspartate <=> Oxaloacetate. L-Aspartate + 2-Oxoglutarate <=> Oxaloacetate + L-Glutamate (R00355, EC 2.6.1.1). Catalysed by aspartate aminotransferase: aspC.
  L-Aspartate => L-Asparagine. ATP + L-Aspartate + Ammonia <=> AMP + Diphosphate + L-Asparagine (R00483, EC 6.3.1.1). Catalysed by aspartate--ammonia ligase: asnA (NCTC12871_00950).
  L-Glutamate => L-Glutamine. ATP + L-Glutamate + Ammonia <=> ADP + Orthophosphate + L-Glutamine (R00253, EC 6.3.1.2). Catalysed by glutamine synthetase: glnA (NCTC12871_01544).
  Glycine <=> L-Serine. 5,10-Methylenetetrahydrofolate + Glycine + H2O <=> Tetrahydrofolate + L-Serine (R00945, EC 2.1.2.1). Catalysed by glycine hydroxymethyltransferase: glyA (NCTC12871_01613).
  L-Serine => Pyruvate. L-Serine <=> Pyruvate + Ammonia (R00220, EC 4.3.1.17). Catalysed by L-serine dehydratase: sdaA (NCTC12871_01011).
  2-Oxoglutarate <=> L-Glutamate. L-Alanine + 2-Oxoglutarate <=> Pyruvate + L-Glutamate (R00258, EC 2.6.1.2). Catalysed by alanine-synthesizing transaminase: NCTC12871_01276.
  O-Phospho-L-serine => L-Cysteine. O-Phospho-L-serine + Hydrogen sulfide <=> L-Cysteine + Orthophosphate (R07274, EC 2.5.1.47). Catalysed by cysteine synthase: cysK.

This pathway is Biosynthesis of amino acids - Actinobacillus delphinicola.
KEGG pathway adp01230
Class: Pathway map

## Modules complete in this genome
  Cysteine biosynthesis, serine => cysteine (M00021)
  Shikimate pathway, phosphoenolpyruvate + erythrose-4P => chorismate (M00022)
  Glycolysis, core module involving three-carbon compounds (M00002)
  PRPP biosynthesis, ribose-5P => PRPP (M00005)
  Pentose phosphate pathway, non-oxidative phase, fructose-6P => ribose-5P (M00007)
